Glutamate metabolism in an organism or community that the file does not name
Subsystem of Recon2.2_FBC_trimmed_final (PhysiCelldFBA/dfba_sbml_models), a genome-scale metabolic model of an organism or community that the file does not name. It holds 9 reactions and 12 genes.
The model file names no subsystems; reactions are grouped by the subsystem or pathway that their identifiers have in BiGG, VMH, KEGG or MetaCyc, so a group may be only a fragment of its pathway.

1. carbamoyl-phosphate synthase (ammonia) (mitochondria, EC 6.3.4.16, 6.3.5.5
   2 ATP(4-) + hydrogencarbonate + ammonium -> 2 ADP(3-) + carbamoyl phosphate(2-) + 2 H+ + phosphate  (mitochondrion)
   Genes: HGNC_2323

2. glutamine synthetase, EC 6.3.1.2
   ATP(4-) + L-glutamate(1-) + ammonium -> ADP(3-) + L-glutamine + H+ + phosphate  (cytoplasm)
   Genes: HGNC_21016 or HGNC_4341

3. Glutamate Decarboxylase, EC 4.1.1.15
   L-glutamate(1-) + H+ -> gamma-aminobutyric acid + CO2  (cytoplasm)
   Genes: HGNC_4092 or HGNC_4093

4. glutaminase (mitochondrial), EC 1.4.1.13, 1.4.7.1, 3.5.1.2
   L-glutamine + H2O -> L-glutamate(1-) + ammonium  (mitochondrion)
   Genes: HGNC_29570 or HGNC_4331

5. 4-aminobutyrate transaminase, reversible (mitochondrial), EC 2.6.1.19
   gamma-aminobutyric acid + 2-oxoglutarate(2-) <-> L-glutamate(1-) + 4-oxobutanoate  (mitochondrion)
   Genes: HGNC_23

6. glutamate dehydrogenase (NADP), mitochondrial, EC 1.4.1.13, 1.4.1.3, 1.4.1.4
   L-glutamate(1-) + H2O + NADP(3-) <-> 2-oxoglutarate(2-) + H+ + NADPH(4-) + ammonium  (mitochondrion)
   Genes: HGNC_4335 or HGNC_4336

7. glutathione oxidoreductase, EC 1.8.1.7
   glutathione disulfide(2-) + H+ + NADPH(4-) -> 2 glutathionate(1-) + NADP(3-)  (mitochondrion)
   Genes: HGNC_4623

8. Succinate-semialdehyde:NADP+ oxidoreductase Glutamate metabolism / Tyrosine metabolism / Butanoate metabolism EC:1.2.1.16, EC 1.2.1.79
   H2O + NADP(3-) + 4-oxobutanoate -> 2 H+ + NADPH(4-) + succinate(2-)  (mitochondrion)

9. 1-pyrroline-5-carboxylate dehydrogenase, mitochondrial, EC 1.2.1.88, 1.5.1.12
   1-pyrroline-5-carboxylate + 2 H2O + NAD(1-) -> L-glutamate(1-) + H+ + NADH(2-)  (mitochondrion)
   Genes: HGNC_406

Genes: HGNC_23, HGNC_2323, HGNC_21016, HGNC_4341, HGNC_4092, HGNC_4093, HGNC_4335, HGNC_4336, HGNC_29570, HGNC_4331, HGNC_4623, HGNC_406